One subsystem of AGORA2 Aeromonas hydrophila 187, a genome-scale metabolic model of Aeromonas hydrophila 187, version 2.01: 11 reactions and 36 genes.

1. 3, 4-Dihydroxyphenylethyleneglycol:NAD+ Oxidoreductase, EC 1.1.1.1
   3,4-Dihydroxymandelaldehyde + H+ + NADH <=> 3,4-Dihydroxyphenylethyleneglycol + NAD+  (cytosol)
   Genes: F880_RS0106155 or WP_017783238.1 or WP_017781839.1 or F880_RS0115415 or WP_017783415.1 or F880_RS0119070

2. Arogenate dehydrogenase (NAD+), EC 1.3.1.43
   L-Arogenate + NAD+ <=> CO2 + NADH + L-tyrosine  (cytosol)
   Genes: 1268077.3.1040_10_23.peg

3. 2-iminoacetate synthase
   S-Adenosyl-L-methionine + NADPH + L-tyrosine <=> 5-Deoxyadenosine + H+ + Iminoglycine + L-methionine + NADP+ + p-Cresol  (cytosol)
   Genes: 1268077.3.3381.peg

4. Tyrosine Transaminase, EC 2.6.1.1, 2.6.1.5, 2.6.1.57, 2.6.1.9
   2-Oxoglutarate + L-tyrosine <=> 3-(4-hydroxyphenyl)pyruvate + L-glutamate  (cytosol)
   Genes: 1268077.3.2044_16_21.peg or 1268077.3.2044_16_21.peg or 1268077.3.2332_21.peg or 1268077.3.2754_20.peg or 1268077.3.3015_21.peg or 1268077.3.716_21.peg or 1268077.3.829_21.peg

5. 4-Hydroxyphenylpyruvate:Oxygen Oxidoreductase, EC 1.13.11.27
   3-(4-hydroxyphenyl)pyruvate + O2 => CO2 + homogentisate  (cytosol)
   Genes: (F880_RS0115650 or WP_017782995.1) or (F880_RS0115650 or WP_017782995.1)

6. Homogentisate:Oxygen 1, 2-Oxidoreductase (Decyclizing), EC 1.13.11.5
   homogentisate + O2 => 4-maleylacetoacetate + H+  (cytosol)
   Genes: F880_RS0115645 or WP_005302352.1

7. 3-Maleylpyruvate cis-trans-isomerase
   Maleylpyruvate <=> 3-Fumarylpyruvate  (cytosol)
   Genes: WP_017781396.1

8. prephenate dehydrogenase, EC 1.3.1.12
   NAD+ + Prephenate => 3-(4-hydroxyphenyl)pyruvate + CO2 + NADH  (cytosol)
   Genes: 1268077.3.1040_10_23.peg

9. PrephenateNADP+ oxidoreductase(decarboxylating), EC 1.3.1.13
   NADP+ + Prephenate => 3-(4-hydroxyphenyl)pyruvate + CO2 + NADPH  (cytosol)
   Genes: F880_RS0105305

10. ATP:[protein]-L-tyrosine O-phosphotransferase (receptor-type)
   ATP + H+ + Protein tyrosine <=> Protein Tyrosine Phosphate + ADP  (cytosol)
   Genes: WP_017781918.1 or WP_017781186.1 or WP_041202461.1 or WP_017783527.1 or WP_017782668.1 or WP_017781800.1 or WP_005307577.1 or WP_017782896.1 or WP_017782122.1 or WP_005298736.1 or WP_041203110.1 or WP_017783522.1 or WP_017783720.1 or WP_017783200.1 or WP_017783190.1

11. Aldehyde Oxidase Tyrosine Metabolism irreversible
   2,5-dihydroxybenzoate + Hydrogen peroxide + H+ => Gentisate aldehyde + H2O + O2  (cytosol)
   Genes: WP_026140898.1

Genes: 1268077.3.3381.peg, F880_RS0106155, WP_017783238.1, WP_017781839.1, F880_RS0115415, WP_017783415.1, F880_RS0119070, F880_RS0115650, WP_017782995.1, F880_RS0115645, WP_005302352.1, 1268077.3.1040_10_23.peg, WP_017781396.1, F880_RS0105305, WP_017781918.1, WP_017781186.1, WP_041202461.1, WP_017783527.1, WP_017782668.1, WP_017781800.1, WP_005307577.1, WP_017782896.1, WP_017782122.1, WP_005298736.1, WP_041203110.1, WP_017783522.1, WP_017783720.1, WP_017783200.1, WP_017783190.1, 1268077.3.2044_16_21.peg, 1268077.3.2332_21.peg, 1268077.3.2754_20.peg, 1268077.3.3015_21.peg, 1268077.3.716_21.peg, 1268077.3.829_21.peg, WP_026140898.1

Subsystem: Tyrosine metabolism